AGORA2 Streptococcus agalactiae BSU252: Glycerophospholipid metabolism
Organism: Streptococcus agalactiae BSU252
132 reactions and 43 genes.

1. 14-methyl-hexa-decanoyl-ACP[acyl-carrier-protein] transferase (AIHPDCOATA), EC 2.3.1.180
   14-methyl-hexa-decanoyl-ACP + CoA <-> acyl carrier protein + fa12coa,Anteiso-C17:0 CoA Anteisoheptadecanoyl-CoA  (cytosol)
   Genes: SAG0092_RS114810 or fabD [WP_001044779.1]
   MetaNetX MNXR53361

2. 2-methylbutanoyl-CoA[acyl-carrier-protein] transferase (2MBCOATA), EC 2.3.1.180
   2-methylbutanoyl-CoA(4-) + acyl carrier protein <-> 2-methylbutanoyl-ACP,2-methylbutyryl-ACP + CoA  (cytosol)
   Genes: SAG0092_RS114810 or fabD [WP_001044779.1]
   MetaNetX MNXR53357

3. 12-methyl-tetra-decanoyl-ACP[acyl-carrier-protein] transferase (AIPDCOATA), EC 2.3.1.180
   12-methyl-tetra-decanoyl-ACP + CoA <-> acyl carrier protein + fa4coa,Anteiso-C15:0 CoA Anteisopentadecanoyl-CoA  (cytosol)
   Genes: SAG0092_RS114810 or fabD [WP_001044779.1]
   MetaNetX MNXR53360

4. 2-methylpropionyl-CoA[acyl-carrier-protein] transferase (IBCOATA), EC 2.3.1.180
   acyl carrier protein + isobutyryl-CoA(4-) <-> 2-methylpropionyl-ACP,isobutyryl-ACP + CoA  (cytosol)
   Genes: SAG0092_RS114810 or fabD [WP_001044779.1]
   MetaNetX MNXR53359

5. 14-methyl-pentadecanoyl-ACP[acyl-carrier-protein] transferase (IHDCOATA), EC 2.3.1.180
   14-methyl-pentadecanoyl-ACP + CoA <-> acyl carrier protein + fa6coa,Iso-C16:0 CoA Isohexadecanoyl-CoA  (cytosol)
   Genes: SAG0092_RS114810 or fabD [WP_001044779.1]
   MetaNetX MNXR53365

6. 15-methyl-hexa-decanoyl-ACP[acyl-carrier-protein] transferase (IHPDCOATA), EC 2.3.1.180
   15-methyl-hexa-decanoyl-ACP + CoA <-> acyl carrier protein + fa11coa, Iso-C17:0 CoA Isoheptadecanoyl-CoA  (cytosol)
   Genes: SAG0092_RS114810 or fabD [WP_001044779.1]
   MetaNetX MNXR53363

7. 13-methyl-tetra-decanoyl-ACP[acyl-carrier-protein] transferase (IPDCOATA), EC 2.3.1.180
   13-methyl-tetra-decanoyl-ACP + CoA <-> acyl carrier protein + fa3coa,Iso-C15:0 CoA Isopentadecanoyl-CoA  (cytosol)
   Genes: SAG0092_RS114810 or fabD [WP_001044779.1]
   MetaNetX MNXR53362

8. 12-methyl-tridecanoyl-ACP[acyl-carrier-protein] transferase (ITDCOATA), EC 2.3.1.180
   12-methyl-tridecanoyl-ACP + CoA <-> acyl carrier protein + fa1coa,Iso-C14:0 CoA Isotetradecanoyl-CoA  (cytosol)
   Genes: fabD [WP_001044779.1] or SAG0092_RS114810
   MetaNetX MNXR53364

9. 3-methylbutanoyl-CoA[acyl-carrier-protein] transferase (IVCOATA), EC 2.3.1.180
   acyl carrier protein + Isovaleryl-CoA <-> 3-methylbutanoyl-ACP,isovaleryl-ACP + CoA  (cytosol)
   Genes: SAG0092_RS114810 or fabD [WP_001044779.1]
   MetaNetX MNXR53358

10. hexadecanoyl-ACP[acyl-carrier-protein] transferase (PMTCOATA), EC 2.3.1.180
   CoA + Palmitoyl-ACP (n-C16:0ACP) <-> acyl carrier protein + Palmitoyl-CoA (n-C16:0CoA)  (cytosol)
   Genes: SAG0092_RS114810 or fabD [WP_001044779.1]
   MetaNetX MNXR78083

11. stearyl-ACP[acyl-carrier-protein] transferase (STCOATA), EC 2.3.1.180
   CoA + Octadecanoyl-ACP (n-C18:0ACP) <-> acyl carrier protein + Stearoyl-CoA (n-C18:0CoA)  (cytosol)
   Genes: fabD [WP_001044779.1] or SAG0092_RS114810
   MetaNetX MNXR53368

12. tetradecanoyl-ACP[acyl-carrier-protein] transferase (TDCOATA), EC 2.3.1.180
   CoA + Myristoyl-ACP (n-C14:0ACP) <-> acyl carrier protein + Tetradecanoyl-CoA (n-C14:0CoA)  (cytosol)
   Genes: fabD [WP_001044779.1] or SAG0092_RS114810
   MetaNetX MNXR53366

13. myristoyl-1-acylglycerol-3-phosphate O-acyltransferase (ACOAAGPAT140), EC 2.3.1.51
   1-tetradecanoyl-sn-glycerol 3-phosphate + Tetradecanoyl-CoA (n-C14:0CoA) -> CoA + 1,2-ditetradecanoyl-sn-glycerol 3-phosphate  (cytosol)
   Genes: SAG0092_RS117295
   MetaNetX MNXR94333

14. CDP-diacylglycerol synthetase (n-C14:0) (DASYN140), EC 2.7.7.41
   CTP + H+ + 1,2-ditetradecanoyl-sn-glycerol 3-phosphate -> CDP-1,2-ditetradecanoylglycerol + Diphosphate  (cytosol)
   Genes: SAG0092_RS114275 or WP_000664688.1
   MetaNetX MNXR82152

15. Phosphatidylglycerol synthase (n-C14:0) (PGSA140), EC 2.7.8.5
   CDP-1,2-ditetradecanoylglycerol + Glycerol 3-phosphate -> CMP + H+ + Phosphatidylglycerophosphate (ditetradecanoyl, n-C14:0)  (cytosol)
   Genes: WP_000239225.1 or SAG0092_RS118850 or SAG0092_RS111540
   MetaNetX MNXR69693

16. phosphatidylglycerol phosphate phosphatase (n-C14:0) (PGPP140), EC 3.1.3.27
   H2O + Phosphatidylglycerophosphate (ditetradecanoyl, n-C14:0) -> Phosphatidylglycerol (ditetradecanoyl, n-C14:0) + phosphate  (cytosol)
   Genes: SAG0092_RS115970
   MetaNetX MNXR94243

17. myristoyl-cardiolipin synthase (CLPNS140), EC 2.7.8.-
   2 Phosphatidylglycerol (ditetradecanoyl, n-C14:0) <-> cardiolipin (tetratetradecanoyl, n-C14:0) + Glycerol  (cytosol)
   Genes: SAG0092_RS110875
   MetaNetX MNXR94338

18. palmitoyl-cardiolipin synthase (CLPNS160), EC 2.7.8.-
   2 Phosphatidylglycerol (dihexadecanoyl, n-C16:0) <-> cardiolipin (tetrahexadecanoyl, n-C16:0) + Glycerol  (cytosol)
   Genes: SAG0092_RS110875
   MetaNetX MNXR80553

19. stearoyl-cardiolipin synthase (CLPNS180), EC 2.7.8.-
   2 Phosphatidylglycerol (dioctadecanoyl, n-C18:0) <-> cardiolipin (tetraoctadecanoyl, n-C18:0) + Glycerol  (cytosol)
   Genes: SAG0092_RS110875
   MetaNetX MNXR80555

20. anteisopentadecanoyl-cardiolipin synthase (CLPNSAI15), EC 2.7.8.-
   2 Phosphatidylglycerol (12-methyl-tetradecanoyl, anteiso-C15) <-> cardiolipin (12-methyl-tetradecanoyl, anteiso-C15) + Glycerol  (cytosol)
   Genes: SAG0092_RS110875
   MetaNetX MNXR80560

21. anteisoheptadecanoyl-cardiolipin synthase (CLPNSAI17), EC 2.7.8.-
   2 Phosphatidylglycerol (14-methyl-hexadecanoyl, anteiso-C17) <-> cardiolipin (14-methyl-hexadecanoyl, anteiso-C17) + Glycerol  (cytosol)
   Genes: SAG0092_RS110875
   MetaNetX MNXR80557

22. isotetradecanoyl-cardiolipin synthase (CLPNSI14), EC 2.7.8.-
   2 Phosphatidylglycerol (12-methyltridecanoyl, iso-C14) <-> cardiolipin (12-methyl-tridecanoyl, iso-C14) + Glycerol  (cytosol)
   Genes: SAG0092_RS110875
   MetaNetX MNXR80558

23. isopentadecanoyl-cardiolipin synthase (CLPNSI15), EC 2.7.8.-
   2 Phosphatidylglycerol (13-methyltetradecanoyl, iso-C15) <-> cardiolipin (13-methyl-tetradecanoyl, iso-C15) + Glycerol  (cytosol)
   Genes: SAG0092_RS110875
   MetaNetX MNXR80559

24. isohexadecanoyl-cardiolipin synthase (CLPNSI16), EC 2.7.8.-
   2 Phosphatidylglycerol (14-methylpentadecanoyl, iso-C16) <-> cardiolipin (14-methyl-pentadecanoyl, iso-C16) + Glycerol  (cytosol)
   Genes: SAG0092_RS110875
   MetaNetX MNXR80561

25. isoheptadecanoyl-cardiolipin synthase (CLPNSI17), EC 2.7.8.-
   2 Phosphatidylglycerol (15-methyl-hexadecanoyl, iso-C17) <-> cardiolipin (15-methyl-hexadecanoyl, iso-C17) + Glycerol  (cytosol)
   Genes: SAG0092_RS110875
   MetaNetX MNXR80556

26. Glycerol dehydrogenase (GLYCDx), EC 1.1.1.6
   Glycerol + NAD+ -> glycerone + H+ + NADH  (cytosol)
   Genes: (QOR44_RS01865 [WP_000862118.1] or SAG0092_RS119445 or QOR44_RS09470 [WP_000210838.1] or SAG0092_RS112785) or (QOR44_RS09470 [WP_000210838.1] or SAG0092_RS112785 or SAG0092_RS119445 or QOR44_RS01865 [WP_000862118.1])
   MetaNetX MNXR69172

27. Glycerol Kinase (GLYK), EC 2.7.1.30
   ATP + Glycerol -> ADP + Glycerol 3-phosphate + H+  (cytosol)
   Genes: SAG0092_RS119735 or glpK [WP_000093527.1]
   Rhea 21647; KEGG R00847; MetaNetX MNXR100348

28. glycerol-3-phosphate acyltransferase (C12:0) (G3PAT120), EC 2.3.1.15
   Dodecanoyl-ACP (n-C12:0ACP) + Glycerol 3-phosphate -> 1-acyl-sn-glycerol 3-phosphate(2-) + acyl carrier protein  (cytosol)
   Genes: WP_001877125.1 or (SAG0092_RS118615 and SAG0092_RS111395)
   MetaNetX MNXR55513

29. 1-tetradecanoyl-sn-glycerol 3-phosphate O-acyltransferase (n-C12:0) (AGPAT120), EC 2.3.1.51
   1-acyl-sn-glycerol 3-phosphate(2-) + Dodecanoyl-ACP (n-C12:0ACP) -> acyl carrier protein + 1,2-didodecanoyl-sn-glycerol 3-phosphate  (cytosol)
   Genes: SAG0092_RS117295
   MetaNetX MNXR68311

30. CDP-diacylglycerol synthetase (n-C12:0) (DASYN120), EC 2.7.7.41
   CTP + H+ + 1,2-didodecanoyl-sn-glycerol 3-phosphate -> CDP-1,2-didodecanoylglycerol + Diphosphate  (cytosol)
   Genes: SAG0092_RS114275 or WP_000664688.1
   MetaNetX MNXR68647

31. Phosphatidylglycerol synthase (n-C12:0) (PGSA120), EC 2.7.8.5
   CDP-1,2-didodecanoylglycerol + Glycerol 3-phosphate -> CMP + H+ + Phosphatidylglycerophosphate (didodecanoyl, n-C12:0)  (cytosol)
   Genes: SAG0092_RS111540 or SAG0092_RS118850 or WP_000239225.1
   MetaNetX MNXR69692

32. phosphatidylglycerol phosphate phosphatase (n-C14:0) (PGPP120), EC 3.1.3.27
   H2O + Phosphatidylglycerophosphate (didodecanoyl, n-C12:0) -> Phosphatidylglycerol (didodecanoyl, n-C12:0) + phosphate  (cytosol)
   Genes: SAG0092_RS115970
   MetaNetX MNXR69680

33. glycerol-3-phosphate acyltransferase (C14:0) (G3PAT140), EC 2.3.1.15
   Glycerol 3-phosphate + Myristoyl-ACP (n-C14:0ACP) -> 1-tetradecanoyl-sn-glycerol 3-phosphate + acyl carrier protein  (cytosol)
   Genes: WP_001877125.1 or (SAG0092_RS111395 and SAG0092_RS118615)
   MetaNetX MNXR69065

34. 1-tetradecanoyl-sn-glycerol 3-phosphate O-acyltransferase (n-C14:0) (AGPAT140), EC 2.3.1.51
   1-tetradecanoyl-sn-glycerol 3-phosphate + Myristoyl-ACP (n-C14:0ACP) -> acyl carrier protein + 1,2-ditetradecanoyl-sn-glycerol 3-phosphate  (cytosol)
   Genes: SAG0092_RS117295
   MetaNetX MNXR81582

35. glycerol-3-phosphate acyltransferase (C14:1) (G3PAT141), EC 2.3.1.15
   Glycerol 3-phosphate + cis-tetradec-7-enoyl-[acyl-carrier protein] (n-C14:1) -> 1-tetradec-7-enoyl-sn-glycerol 3-phosphate + acyl carrier protein  (cytosol)
   Genes: WP_001877125.1 or (SAG0092_RS118615 and SAG0092_RS111395)
   MetaNetX MNXR69066

36. 1-tetradec-7-enoyl-sn-glycerol 3-phosphate O-acyltransferase (n-C14:1) (AGPAT141), EC 2.3.1.51
   1-tetradec-7-enoyl-sn-glycerol 3-phosphate + cis-tetradec-7-enoyl-[acyl-carrier protein] (n-C14:1) -> acyl carrier protein + 1,2-ditetradec-7-enoyl-sn-glycerol 3-phosphate  (cytosol)
   Genes: SAG0092_RS117295
   MetaNetX MNXR68313

37. CDP-diacylglycerol synthetase (n-C14:1) (DASYN141), EC 2.7.7.41
   CTP + H+ + 1,2-ditetradec-7-enoyl-sn-glycerol 3-phosphate -> CDP-1,2-ditetradec-7-enoylglycerol + Diphosphate  (cytosol)
   Genes: WP_000664688.1 or SAG0092_RS114275
   MetaNetX MNXR68649

38. Phosphatidylglycerol synthase (n-C14:1) (PGSA141), EC 2.7.8.5
   CDP-1,2-ditetradec-7-enoylglycerol + Glycerol 3-phosphate -> CMP + H+ + Phosphatidylglycerophosphate (ditetradec-7-enoyl, n-C14:1)  (cytosol)
   Genes: WP_000239225.1 or SAG0092_RS118850 or SAG0092_RS111540
   MetaNetX MNXR69694

39. phosphatidylglycerol phosphate phosphatase (n-C14:1) (PGPP141), EC 3.1.3.27
   H2O + Phosphatidylglycerophosphate (ditetradec-7-enoyl, n-C14:1) -> Phosphatidylglycerol (ditetradec-7-enoyl, n-C14:1) + phosphate  (cytosol)
   Genes: SAG0092_RS115970
   MetaNetX MNXR94244

40. glycerol-3-phosphate acyltransferase (C16:0) (G3PAT160), EC 2.3.1.15
   Glycerol 3-phosphate + Palmitoyl-ACP (n-C16:0ACP) -> 1-hexadecanoyl-sn-glycerol 3-phosphate + acyl carrier protein  (cytosol)
   Genes: WP_001877125.1 or (SAG0092_RS111395 and SAG0092_RS118615)
   MetaNetX MNXR69067

41. palmitoyl-1-acylglycerol-3-phosphate O-acyltransferase (ACOAAGPAT160), EC 2.3.1.51
   1-hexadecanoyl-sn-glycerol 3-phosphate + Palmitoyl-CoA (n-C16:0CoA) -> CoA + 1,2-dihexadecanoyl-sn-glycerol 3-phosphate  (cytosol)
   Genes: SAG0092_RS117295
   MetaNetX MNXR94332

42. CDP-diacylglycerol synthetase (n-C16:0) (DASYN160), EC 2.7.7.41
   CTP + H+ + 1,2-dihexadecanoyl-sn-glycerol 3-phosphate -> CDP-1,2-dihexadecanoylglycerol + Diphosphate  (cytosol)
   Genes: WP_000664688.1 or SAG0092_RS114275
   MetaNetX MNXR82153

43. Phosphatidylglycerol synthase (n-C16:0) (PGSA160), EC 2.7.8.5
   CDP-1,2-dihexadecanoylglycerol + Glycerol 3-phosphate -> CMP + H+ + Phosphatidylglycerophosphate (dihexadecanoyl, n-C16:0)  (cytosol)
   Genes: SAG0092_RS111540 or SAG0092_RS118850 or WP_000239225.1
   MetaNetX MNXR69695

44. phosphatidylglycerol phosphate phosphatase (n-C16:0) (PGPP160), EC 3.1.3.27
   H2O + Phosphatidylglycerophosphate (dihexadecanoyl, n-C16:0) -> Phosphatidylglycerol (dihexadecanoyl, n-C16:0) + phosphate  (cytosol)
   Genes: SAG0092_RS115970
   MetaNetX MNXR69683

45. 1-hexadecanoyl-sn-glycerol 3-phosphate O-acyltransferase (n-C16:0) (AGPAT160), EC 2.3.1.51
   1-hexadecanoyl-sn-glycerol 3-phosphate + Palmitoyl-ACP (n-C16:0ACP) -> acyl carrier protein + 1,2-dihexadecanoyl-sn-glycerol 3-phosphate  (cytosol)
   Genes: SAG0092_RS117295
   MetaNetX MNXR81583

46. glycerol-3-phosphate acyltransferase (C16:1) (G3PAT161), EC 2.3.1.15
   Glycerol 3-phosphate + cis-hexadec-9-enoyl-[acyl-carrier protein] (n-C16:1) -> 1-hexadec-9-enoyl-sn-glycerol 3-phosphate + acyl carrier protein  (cytosol)
   Genes: WP_001877125.1 or (SAG0092_RS111395 and SAG0092_RS118615)
   MetaNetX MNXR82925

47. 1-hexadec-7-enoyl-sn-glycerol 3-phosphate O-acyltransferase (n-C16:1) (AGPAT161), EC 2.3.1.51
   1-hexadec-9-enoyl-sn-glycerol 3-phosphate + cis-hexadec-9-enoyl-[acyl-carrier protein] (n-C16:1) -> acyl carrier protein + 1,2-dihexadec-9-enoyl-sn-glycerol 3-phosphate  (cytosol)
   Genes: SAG0092_RS117295
   MetaNetX MNXR81585

48. CDP-diacylglycerol synthetase (n-C16:1) (DASYN161), EC 2.7.7.41
   CTP + H+ + 1,2-dihexadec-9-enoyl-sn-glycerol 3-phosphate -> CDP-1,2-dihexadec-9-enoylglycerol + Diphosphate  (cytosol)
   Genes: SAG0092_RS114275 or WP_000664688.1
   MetaNetX MNXR68652

49. Phosphatidylglycerol synthase (n-C16:1) (PGSA161), EC 2.7.8.5
   CDP-1,2-dihexadec-9-enoylglycerol + Glycerol 3-phosphate -> CMP + H+ + Phosphatidylglycerophosphate (dihexadec-9-enoyl, n-C16:1)  (cytosol)
   Genes: SAG0092_RS111540 or WP_000239225.1 or SAG0092_RS118850
   MetaNetX MNXR69697

50. phosphatidylglycerol phosphate phosphatase (n-C16:1) (PGPP161), EC 3.1.3.27
   H2O + Phosphatidylglycerophosphate (dihexadec-9-enoyl, n-C16:1) -> Phosphatidylglycerol (dihexadec-9-enoyl, n-C16:1) + phosphate  (cytosol)
   Genes: SAG0092_RS115970
   MetaNetX MNXR69685

51. glycerol-3-phosphate acyltransferase (C18:0) (G3PAT180), EC 2.3.1.15
   Glycerol 3-phosphate + Octadecanoyl-ACP (n-C18:0ACP) -> 1-octadecanoyl-sn-glycerol 3-phosphate + acyl carrier protein  (cytosol)
   Genes: WP_001877125.1 or (SAG0092_RS111395 and SAG0092_RS118615)
   MetaNetX MNXR82926

52. stearoyl-1-acylglycerol-3-phosphate O-acyltransferase (ACOAAGPAT180), EC 2.3.1.51
   1-octadecanoyl-sn-glycerol 3-phosphate + Stearoyl-CoA (n-C18:0CoA) -> CoA + 1,2-dioctadecanoyl-sn-glycerol 3-phosphate  (cytosol)
   Genes: SAG0092_RS117295
   MetaNetX MNXR94334

53. CDP-diacylglycerol synthetase (n-C18:0) (DASYN180), EC 2.7.7.41
   CTP + H+ + 1,2-dioctadecanoyl-sn-glycerol 3-phosphate -> CDP-1,2-dioctadecanoylglycerol + Diphosphate  (cytosol)
   Genes: SAG0092_RS114275 or WP_000664688.1
   MetaNetX MNXR82154

54. Phosphatidylglycerol synthase (n-C18:0) (PGSA180), EC 2.7.8.5
   CDP-1,2-dioctadecanoylglycerol + Glycerol 3-phosphate -> CMP + H+ + Phosphatidylglycerophosphate (dioctadecanoyl, n-C18:0)  (cytosol)
   Genes: SAG0092_RS111540 or WP_000239225.1 or SAG0092_RS118850
   MetaNetX MNXR69698

55. phosphatidylglycerol phosphate phosphatase (n-C18:0) (PGPP180), EC 3.1.3.27
   H2O + Phosphatidylglycerophosphate (dioctadecanoyl, n-C18:0) -> Phosphatidylglycerol (dioctadecanoyl, n-C18:0) + phosphate  (cytosol)
   Genes: SAG0092_RS115970
   MetaNetX MNXR69686

56. Phosphatidylserine syntase (n-C18:0) (PSSA180), EC 2.7.8.8
   CDP-1,2-dioctadecanoylglycerol + L-serine -> CMP + H+ + phosphatidylserine (dioctadecanoyl, n-C18:0)  (cytosol)
   MetaNetX MNXR69817

57. Phosphatidylserine decarboxylase (n-C18:0) (PSD180), EC 4.1.1.65
   H+ + phosphatidylserine (dioctadecanoyl, n-C18:0) -> CO2 + phosphatidylethanolamine (dioctadecanoyl, n-C18:0)  (cytosol)
   MetaNetX MNXR69806

58. Phosphatidate phosphatase (n-C18:0) (PAPA180), EC 3.1.3.4
   H2O + 1,2-dioctadecanoyl-sn-glycerol 3-phosphate -> 1,2-Diacyl-sn-glycerol (dioctadecanoyl, n-C18:0) + phosphate  (cytosol)
   MetaNetX MNXR94236

59. diacylglycerol kinase (n-C18:0) (DAGK180), EC 2.7.1.107
   1,2-Diacyl-sn-glycerol (dioctadecanoyl, n-C18:0) + ATP -> ADP + H+ + 1,2-dioctadecanoyl-sn-glycerol 3-phosphate  (cytosol)
   Genes: WP_017645083.1 or WP_000833762.1 or WP_000744293.1 or SAG0092_RS115010
   MetaNetX MNXR94183

60. 1-octadecanoyl-sn-glycerol 3-phosphate O-acyltransferase (n-C18:0) (AGPAT180), EC 2.3.1.51
   1-octadecanoyl-sn-glycerol 3-phosphate + Octadecanoyl-ACP (n-C18:0ACP) -> acyl carrier protein + 1,2-dioctadecanoyl-sn-glycerol 3-phosphate  (cytosol)
   Genes: SAG0092_RS117295
   MetaNetX MNXR81586

61. glycerol-3-phosphate acyltransferase (C18:1) (G3PAT181), EC 2.3.1.15
   Glycerol 3-phosphate + cis-octadec-11-enoyl-[acyl-carrier protein] (n-C18:1) -> 1-octadec-11-enoyl-sn-glycerol 3-phosphate + acyl carrier protein  (cytosol)
   Genes: WP_001877125.1 or (SAG0092_RS111395 and SAG0092_RS118615)
   MetaNetX MNXR82928

62. 1-octadec-7-enoyl-sn-glycerol 3-phosphate O-acyltransferase (n-C18:1) (AGPAT181), EC 2.3.1.51
   1-octadec-11-enoyl-sn-glycerol 3-phosphate + cis-octadec-11-enoyl-[acyl-carrier protein] (n-C18:1) -> acyl carrier protein + 1,2-dioctadec-11-enoyl-sn-glycerol 3-phosphate  (cytosol)
   Genes: SAG0092_RS117295
   MetaNetX MNXR81588

63. CDP-diacylglycerol synthetase (n-C18:1) (DASYN181), EC 2.7.7.41
   CTP + H+ + 1,2-dioctadec-11-enoyl-sn-glycerol 3-phosphate -> CDP-1,2-dioctadec-11-enoylglycerol + Diphosphate  (cytosol)
   Genes: WP_000664688.1 or SAG0092_RS114275
   MetaNetX MNXR68654

64. Phosphatidylglycerol synthase (n-C18:1) (PGSA181), EC 2.7.8.5
   CDP-1,2-dioctadec-11-enoylglycerol + Glycerol 3-phosphate -> CMP + H+ + Phosphatidylglycerophosphate (dioctadec-11-enoyl, n-C18:1)  (cytosol)
   Genes: WP_000239225.1 or SAG0092_RS118850 or SAG0092_RS111540
   MetaNetX MNXR69699

65. phosphatidylglycerol phosphate phosphatase (n-C18:1) (PGPP181), EC 3.1.3.27
   H2O + Phosphatidylglycerophosphate (dioctadec-11-enoyl, n-C18:1) -> Phosphatidylglycerol (dioctadec-11-enoyl, n-C18:1) + phosphate  (cytosol)
   Genes: SAG0092_RS115970
   MetaNetX MNXR69687

66. anteisopentadecanoyl-glycerol-3-phosphate O-acyltransferase (G3PATAI15), EC 2.3.1.15
   fa4coa,Anteiso-C15:0 CoA Anteisopentadecanoyl-CoA + Glycerol 3-phosphate + H+ -> 1-anteisopentadecanoyl-sn-glycerol 3-phosphate (12-methyl-tetradecanoyl, anteiso-C15) + CoA  (cytosol)
   Genes: WP_001877125.1 or (SAG0092_RS111395 and SAG0092_RS118615)
   MetaNetX MNXR28666

67. anteisopentadecanoyl-1-acylglycerol-3-phosphate O-acyltransferase (ACOAAGPATAI15), EC 2.3.1.51
   1-anteisopentadecanoyl-sn-glycerol 3-phosphate (12-methyl-tetradecanoyl, anteiso-C15) + fa4coa,Anteiso-C15:0 CoA Anteisopentadecanoyl-CoA -> CoA + H+ + 1,2-dianteisopentadecanoyl-sn-glycerol 3-phosphate (12-methyl-tetradecanoyl, anteiso-C15)  (cytosol)
   Genes: SAG0092_RS117295
   MetaNetX MNXR28675

68. anteisopentadecanoyl-phosphatidate cytidylyltransferase (DASYNAI15), EC 2.7.7.41
   CTP + H+ + 1,2-dianteisopentadecanoyl-sn-glycerol 3-phosphate (12-methyl-tetradecanoyl, anteiso-C15) -> CDP-1,2-dianteisopentadecanoylglycerol (12-methyl-tetradecanoyl, anteiso-C15) + Diphosphate  (cytosol)
   Genes: WP_000664688.1 or SAG0092_RS114275
   MetaNetX MNXR80505

69. anteisopentadecanoyl-CDPdiacylglycerolsn-glycerol-3-phosphate 3-phosphatidyltransferase (PGSAAI15), EC 2.7.8.5
   CDP-1,2-dianteisopentadecanoylglycerol (12-methyl-tetradecanoyl, anteiso-C15) + Glycerol 3-phosphate -> CMP + H+ + Phosphatidylglycerophosphate (12-methyl-tetradecanoyl, anteiso-C15)  (cytosol)
   Genes: WP_000239225.1 or SAG0092_RS118850 or SAG0092_RS111540
   MetaNetX MNXR28720

70. anteisopentadecanoyl-Phosphatidylglycerophosphate phosphohydrolase (PGPPAI15), EC 3.1.3.27
   H2O + Phosphatidylglycerophosphate (12-methyl-tetradecanoyl, anteiso-C15) -> Phosphatidylglycerol (12-methyl-tetradecanoyl, anteiso-C15) + phosphate  (cytosol)
   Genes: SAG0092_RS115970
   MetaNetX MNXR28726

71. anteisoheptadecanoyl-glycerol-3-phosphate O-acyltransferase (G3PATAI17), EC 2.3.1.15
   fa12coa,Anteiso-C17:0 CoA Anteisoheptadecanoyl-CoA + Glycerol 3-phosphate -> 1-anteisoheptadecanoyl-sn-glycerol 3-phosphate (14-methyl-hexadecanoyl, anteiso-C17) + CoA  (cytosol)
   Genes: WP_001877125.1 or (SAG0092_RS118615 and SAG0092_RS111395)
   MetaNetX MNXR28663

72. anteisoheptadecanoyl-1-acylglycerol-3-phosphate O-acyltransferase (ACOAAGPATAI17), EC 2.3.1.51
   1-anteisoheptadecanoyl-sn-glycerol 3-phosphate (14-methyl-hexadecanoyl, anteiso-C17) + fa12coa,Anteiso-C17:0 CoA Anteisoheptadecanoyl-CoA -> CoA + 1,2-dianteisoheptadecanoyl-sn-glycerol 3-phosphate (14-methyl-hexadecanoyl, anteiso-C17)  (cytosol)
   Genes: SAG0092_RS117295
   MetaNetX MNXR28671

73. anteisoheptadecanoyl-phosphatidate cytidylyltransferase (DASYNAI17), EC 2.7.7.41
   CTP + H+ + 1,2-dianteisoheptadecanoyl-sn-glycerol 3-phosphate (14-methyl-hexadecanoyl, anteiso-C17) -> CDP-1,2-dianteisoheptadecanoylglycerol (14-methyl-hexadecanoyl, anteiso-C17) + Diphosphate  (cytosol)
   Genes: WP_000664688.1 or SAG0092_RS114275
   MetaNetX MNXR80502

74. anteisoheptadecanoyl-CDPdiacylglycerolsn-glycerol-3-phosphate 3-phosphatidyltransferase (PGSAAI17), EC 2.7.8.5
   CDP-1,2-dianteisoheptadecanoylglycerol (14-methyl-hexadecanoyl, anteiso-C17) + Glycerol 3-phosphate -> CMP + H+ + Phosphatidylglycerophosphate (14-methyl-hexadecanoyl, anteiso-C17)  (cytosol)
   Genes: SAG0092_RS111540 or WP_000239225.1 or SAG0092_RS118850
   MetaNetX MNXR28717

75. anteisoheptadecanoyl-Phosphatidylglycerophosphate phosphohydrolase (PGPPAI17), EC 3.1.3.27
   H2O + Phosphatidylglycerophosphate (14-methyl-hexadecanoyl, anteiso-C17) -> Phosphatidylglycerol (14-methyl-hexadecanoyl, anteiso-C17) + phosphate  (cytosol)
   Genes: SAG0092_RS115970
   MetaNetX MNXR28723

76. anteisoheptadecanoyl-CDPdiacylglycerol-serine O-phosphatidyltransferase (PSSAAI17), EC 2.7.8.8
   CDP-1,2-dianteisoheptadecanoylglycerol (14-methyl-hexadecanoyl, anteiso-C17) + L-serine -> CMP + H+ + Phosphatidylserine (14-methyl-hexadecanoyl, anteiso-C17)  (cytosol)
   MetaNetX MNXR28684

77. anteisoheptadecanoyl-phosphatidylserine decarboxylase (PSDAI17), EC 4.1.1.65
   H+ + Phosphatidylserine (14-methyl-hexadecanoyl, anteiso-C17) -> CO2 + Phosphatidylethanolamine (14-methyl-hexadecanoyl, anteiso-C17)  (cytosol)
   MetaNetX MNXR28690

78. anteisoheptadecanoyl-phosphatidic acid phosphatase (PAAI17P), EC 3.1.3.4
   H2O + 1,2-dianteisoheptadecanoyl-sn-glycerol 3-phosphate (14-methyl-hexadecanoyl, anteiso-C17) -> 1,2-Dianteisoheptadecanoyl-sn-glycerol + phosphate  (cytosol)
   MetaNetX MNXR28696

79. anteisoheptadecanoyl-UDP-glucosyltransferase (monoglucosyl) (AIHDUDPMG)
   1,2-Dianteisoheptadecanoyl-sn-glycerol + UDPglucose <-> H+ + Monoglucosyl-1,2 dianteisoheptadecanoylglycerol + UDP  (cytosol)
   MetaNetX MNXR80529

80. anteisoheptadecanoyl-UDP-glucosyltransferase (diglucosyl) (AIHDUPDG)
   Monoglucosyl-1,2 dianteisoheptadecanoylglycerol + UDPglucose <-> Diglucosyl-1,2 dianteisoheptadecanoylglycerol + H+ + UDP  (cytosol)
   MetaNetX MNXR80520

81. anteisoheptadecanoyl-Diacylglycerol kinase (IAHDGK), EC 2.7.1.107
   1,2-Dianteisoheptadecanoyl-sn-glycerol + ATP -> ADP + H+ + 1,2-dianteisoheptadecanoyl-sn-glycerol 3-phosphate (14-methyl-hexadecanoyl, anteiso-C17)  (cytosol)
   Genes: WP_000833762.1 or WP_000744293.1 or SAG0092_RS115010 or WP_017645083.1
   MetaNetX MNXR28711

82. isotetradecanoyl-glycerol-3-phosphate O-acyltransferase (G3PATI14), EC 2.3.1.15
   Glycerol 3-phosphate + H+ + fa1coa,Iso-C14:0 CoA Isotetradecanoyl-CoA -> 1-isotetradecanoyl-sn-glycerol 3-phosphate (12-methyl-tridecanoyl, iso-C14) + CoA  (cytosol)
   Genes: WP_001877125.1 or (SAG0092_RS118615 and SAG0092_RS111395)
   MetaNetX MNXR28664

83. isotetradecanoyl-1-acylglycerol-3-phosphate O-acyltransferase (ACOAAGPATI14), EC 2.3.1.51
   1-isotetradecanoyl-sn-glycerol 3-phosphate (12-methyl-tridecanoyl, iso-C14) + fa1coa,Iso-C14:0 CoA Isotetradecanoyl-CoA -> CoA + H+ + 1,2-diisotetradecanoyl-sn-glycerol 3-phosphate (12-methyl-tridecanoyl, iso-C14)  (cytosol)
   Genes: SAG0092_RS117295
   MetaNetX MNXR28673

84. isotetradecanoyl-phosphatidate cytidylyltransferase (DASYNI14), EC 2.7.7.41
   CTP + H+ + 1,2-diisotetradecanoyl-sn-glycerol 3-phosphate (12-methyl-tridecanoyl, iso-C14) -> CDP-1,2-diisotetradecanoylglycerol (12-methyl-tridecanoyl, iso-C14) + Diphosphate  (cytosol)
   Genes: WP_000664688.1 or SAG0092_RS114275
   MetaNetX MNXR80503

85. isotetradecanoyl-CDPdiacylglycerolsn-glycerol-3-phosphate 3-phosphatidyltransferase (PGSAI14), EC 2.7.8.5
   CDP-1,2-diisotetradecanoylglycerol (12-methyl-tridecanoyl, iso-C14) + Glycerol 3-phosphate -> CMP + H+ + Phosphatidylglycerophosphate (12-methyltridecanoyl, iso-C14)  (cytosol)
   Genes: WP_000239225.1 or SAG0092_RS118850 or SAG0092_RS111540
   MetaNetX MNXR28718

86. isotetradecanoyl-Phosphatidylglycerophosphate phosphohydrolase (PGPPI14), EC 3.1.3.27
   H2O + Phosphatidylglycerophosphate (12-methyltridecanoyl, iso-C14) -> Phosphatidylglycerol (12-methyltridecanoyl, iso-C14) + phosphate  (cytosol)
   Genes: SAG0092_RS115970
   MetaNetX MNXR28724

87. isopentadecanoyl-glycerol-3-phosphate O-acyltransferase (G3PATI15), EC 2.3.1.15
   Glycerol 3-phosphate + H+ + fa3coa,Iso-C15:0 CoA Isopentadecanoyl-CoA -> 1-isopentadecanoyl-sn-glycerol 3-phosphate (13-methyl-tetradecanoyl, iso-C15) + CoA  (cytosol)
   Genes: WP_001877125.1 or (SAG0092_RS111395 and SAG0092_RS118615)
   MetaNetX MNXR28665

88. isopentadecanoyl-1-acylglycerol-3-phosphate O-acyltransferase (ACOAAGPATI15), EC 2.3.1.51
   1-isopentadecanoyl-sn-glycerol 3-phosphate (13-methyl-tetradecanoyl, iso-C15) + fa3coa,Iso-C15:0 CoA Isopentadecanoyl-CoA -> CoA + H+ + 1,2-diisopentadecanoyl-sn-glycerol 3-phosphate (13-methyl-tetradecanoyl, iso-C15)  (cytosol)
   Genes: SAG0092_RS117295
   MetaNetX MNXR28674

89. isopentadecanoyl-phosphatidate cytidylyltransferase (DASYNI15), EC 2.7.7.41
   CTP + H+ + 1,2-diisopentadecanoyl-sn-glycerol 3-phosphate (13-methyl-tetradecanoyl, iso-C15) -> CDP-1,2-diisopentadecanoylglycerol (13-methyl-tetradecanoyl, iso-C15) + Diphosphate  (cytosol)
   Genes: WP_000664688.1 or SAG0092_RS114275
   MetaNetX MNXR80504

90. isopentadecanoyl-CDPdiacylglycerolsn-glycerol-3-phosphate 3-phosphatidyltransferase (PGSAI15), EC 2.7.8.5
   CDP-1,2-diisopentadecanoylglycerol (13-methyl-tetradecanoyl, iso-C15) + Glycerol 3-phosphate -> CMP + H+ + Phosphatidylglycerophosphate (13-methyltetradecanoyl, iso-C15)  (cytosol)
   Genes: SAG0092_RS118850 or WP_000239225.1 or SAG0092_RS111540
   MetaNetX MNXR28719

91. isopentadecanoyl-Phosphatidylglycerophosphate phosphohydrolase (PGPPI15), EC 3.1.3.27
   H2O + Phosphatidylglycerophosphate (13-methyltetradecanoyl, iso-C15) -> Phosphatidylglycerol (13-methyltetradecanoyl, iso-C15) + phosphate  (cytosol)
   Genes: SAG0092_RS115970
   MetaNetX MNXR28725

92. isohexadecanoyl-glycerol-3-phosphate O-acyltransferase (G3PATI16), EC 2.3.1.15
   Glycerol 3-phosphate + H+ + fa6coa,Iso-C16:0 CoA Isohexadecanoyl-CoA -> 1-isohexadecanoyl-sn-glycerol 3-phosphate (14-methyl-pentadecanoyl, iso-C16) + CoA  (cytosol)
   Genes: WP_001877125.1 or (SAG0092_RS111395 and SAG0092_RS118615)
   MetaNetX MNXR28667

93. isohexadecanoyl-1-acylglycerol-3-phosphate O-acyltransferase (ACOAAGPATI16), EC 2.3.1.51
   1-isohexadecanoyl-sn-glycerol 3-phosphate (14-methyl-pentadecanoyl, iso-C16) + fa6coa,Iso-C16:0 CoA Isohexadecanoyl-CoA -> CoA + H+ + 1,2-diisohexadecanoyl-sn-glycerol 3-phosphate (14-methyl-pentadecanoyl, iso-C16)  (cytosol)
   Genes: SAG0092_RS117295
   MetaNetX MNXR28676

94. isohexadecanoyl-phosphatidate cytidylyltransferase (DASYNI16), EC 2.7.7.41
   CTP + H+ + 1,2-diisohexadecanoyl-sn-glycerol 3-phosphate (14-methyl-pentadecanoyl, iso-C16) -> CDP-1,2-diisohexadecanoylglycerol (14-methyl-pentadecanoyl, iso-C16) + Diphosphate  (cytosol)
   Genes: SAG0092_RS114275 or WP_000664688.1
   MetaNetX MNXR80506

95. isohexadecanoyl-CDPdiacylglycerolsn-glycerol-3-phosphate 3-phosphatidyltransferase (PGSAI16), EC 2.7.8.5
   CDP-1,2-diisohexadecanoylglycerol (14-methyl-pentadecanoyl, iso-C16) + Glycerol 3-phosphate -> CMP + H+ + Phosphatidylglycerophosphate (14-methylpentadecanoyl, iso-C16)  (cytosol)
   Genes: SAG0092_RS118850 or WP_000239225.1 or SAG0092_RS111540
   MetaNetX MNXR28721

96. isohexadecanoyl-Phosphatidylglycerophosphate phosphohydrolase (PGPPI16), EC 3.1.3.27
   H2O + Phosphatidylglycerophosphate (14-methylpentadecanoyl, iso-C16) -> Phosphatidylglycerol (14-methylpentadecanoyl, iso-C16) + phosphate  (cytosol)
   Genes: SAG0092_RS115970
   MetaNetX MNXR28727

97. isoheptadecanoyl-glycerol-3-phosphate O-acyltransferase (G3PATI17), EC 2.3.1.15
   Glycerol 3-phosphate + fa11coa, Iso-C17:0 CoA Isoheptadecanoyl-CoA -> 1-isoheptadecanoyl-sn-glycerol 3-phosphate (15-methyl-hexadecanoyl, iso-C17) + CoA  (cytosol)
   Genes: WP_001877125.1 or (SAG0092_RS111395 and SAG0092_RS118615)
   MetaNetX MNXR28662

98. isoheptadecanoyl-1-acylglycerol-3-phosphate O-acyltransferase (ACOAAGPATI17), EC 2.3.1.51
   1-isoheptadecanoyl-sn-glycerol 3-phosphate (15-methyl-hexadecanoyl, iso-C17) + fa11coa, Iso-C17:0 CoA Isoheptadecanoyl-CoA -> CoA + 1,2-diisoheptadecanoyl-sn-glycerol 3-phosphate (15-methyl-hexadecanoyl, iso-C17)  (cytosol)
   Genes: SAG0092_RS117295
   MetaNetX MNXR28672

99. isoheptadecanoyl-phosphatidate cytidylyltransferase (DASYNI17), EC 2.7.7.41
   CTP + H+ + 1,2-diisoheptadecanoyl-sn-glycerol 3-phosphate (15-methyl-hexadecanoyl, iso-C17) -> CDP-1,2-diisoheptadecanoylglycerol (15-methyl-hexadecanoyl, iso-C17) + Diphosphate  (cytosol)
   Genes: WP_000664688.1 or SAG0092_RS114275
   MetaNetX MNXR80501

100. isoheptadecanoyl-CDPdiacylglycerolsn-glycerol-3-phosphate 3-phosphatidyltransferase (PGSAI17), EC 2.7.8.5
   CDP-1,2-diisoheptadecanoylglycerol (15-methyl-hexadecanoyl, iso-C17) + Glycerol 3-phosphate -> CMP + H+ + Phosphatidylglycerophosphate (15-methyl-hexadecanoyl, iso-C17)  (cytosol)
   Genes: SAG0092_RS111540 or WP_000239225.1 or SAG0092_RS118850
   MetaNetX MNXR28716

101. isoheptadecanoyl-Phosphatidylglycerophosphate phosphohydrolase (PGPPI17), EC 3.1.3.27
   H2O + Phosphatidylglycerophosphate (15-methyl-hexadecanoyl, iso-C17) -> Phosphatidylglycerol (15-methyl-hexadecanoyl, iso-C17) + phosphate  (cytosol)
   Genes: SAG0092_RS115970
   MetaNetX MNXR28722

102. isoheptadecanoyl-CDPdiacylglycerol-serine O-phosphatidyltransferase (PSSAI17), EC 2.7.8.8
   CDP-1,2-diisoheptadecanoylglycerol (15-methyl-hexadecanoyl, iso-C17) + L-serine -> CMP + H+ + Phosphatidylserine (15-methyl-hexadecanoyl, iso-C17)  (cytosol)
   MetaNetX MNXR28683

103. isoheptadecanoyl-phosphatidylserine decarboxylase (PSDI17), EC 4.1.1.65
   H+ + Phosphatidylserine (15-methyl-hexadecanoyl, iso-C17) -> CO2 + Phosphatidylethanolamine (15-methyl-hexadecanoyl, iso-C17)  (cytosol)
   MetaNetX MNXR28689

104. isoheptadecanoyl-phosphatidic acid phosphatase (PAI17P), EC 3.1.3.4
   H2O + 1,2-diisoheptadecanoyl-sn-glycerol 3-phosphate (15-methyl-hexadecanoyl, iso-C17) -> 1,2-Diisoheptadecanoyl-sn-glycerol + phosphate  (cytosol)
   MetaNetX MNXR28695

105. isoheptadecanoyl-Diacylglycerol kinase (IHDGK), EC 2.7.1.107
   1,2-Diisoheptadecanoyl-sn-glycerol + ATP -> ADP + H+ + 1,2-diisoheptadecanoyl-sn-glycerol 3-phosphate (15-methyl-hexadecanoyl, iso-C17)  (cytosol)
   Genes: WP_017645083.1 or WP_000833762.1 or WP_000744293.1 or SAG0092_RS115010
   MetaNetX MNXR28710

106. glycerol-3-phosphate cytidylyltransferase (G3PCT), EC 2.7.7.39
   CTP + Glycerol 3-phosphate + H+ -> CDPglycerol + Diphosphate  (cytosol)
   MetaNetX MNXR99874

107. Glycerol-3-Phosphate Dehydrogenase (NAD) (G3PD1), EC 1.1.1.94
   Glycerol 3-phosphate + NAD+ <-> Dihydroxyacetone phosphate + H+ + NADH  (cytosol)
   Genes: SAG0092_RS114510 or SAG0092_RS114510
   MetaNetX MNXR2438

108. Alkaline Phosphatase (ALKP), EC 3.1.3.1
   Dihydroxyacetone phosphate + H2O -> glycerone + phosphate  (cytosol)
   Genes: QOR44_RS06790 [WP_000721261.1]
   MetaNetX MNXR662

109. glycerol-3-phosphate dehydrogenase (NADP) (G3PD2), EC 1.1.1.94
   Glycerol 3-phosphate + NADP+ -> Dihydroxyacetone phosphate + H+ + NADPH  (cytosol)
   Genes: SAG0092_RS114510 or SAG0092_RS114510
   Rhea 11099; KEGG R00844; MetaNetX MNXR99877

110. glycerol 3 phosphate oxidase (G3PO), EC 1.1.3.21
   Glycerol 3-phosphate + O2 -> Dihydroxyacetone phosphate + Hydrogen peroxide  (cytosol)
   Genes: glpO [WP_000396084.1] or SAG0092_RS119730
   MetaNetX MNXR14674

111. apolipoprotein N acyl transferase (APAT), EC 2.3.1.-
   Acetyl-CoA + H2O + 2,3,4,5-Tetrahydrodipicolinate <-> N Acetyl L 2 amino 6 oxopimelate + CoA  (cytosol)
   Genes: 1105277.3.281.peg
   MetaNetX MNXR7835

112. CTP:D-fructose-6-phosphate 1-phosphotransferase (CTPF6PT)
   CTP + D-Fructose 6-phosphate <-> CDP + D-Fructose 1,6-bisphosphate + H+  (cytosol)
   Genes: SAG0092_RS114450

113. diacylglycerol kinase (n-C12:0) (DAGK120), EC 2.7.1.107
   1,2-Diacyl-sn-glycerol (didodecanoyl, n-C12:0) + ATP -> ADP + H+ + 1,2-didodecanoyl-sn-glycerol 3-phosphate  (cytosol)
   Genes: WP_000744293.1 or SAG0092_RS115010 or WP_000833762.1 or WP_017645083.1
   MetaNetX MNXR94179

114. diacylglycerol kinase (n-C14:0) (DAGK140), EC 2.7.1.107
   1,2-Diacyl-sn-glycerol (ditetradecanoyl, n-C14:0) + ATP -> ADP + H+ + 1,2-ditetradecanoyl-sn-glycerol 3-phosphate  (cytosol)
   Genes: WP_000744293.1 or SAG0092_RS115010 or WP_000833762.1 or WP_017645083.1
   MetaNetX MNXR94180

115. diacylglycerol kinase (n-C14:1) (DAGK141), EC 2.7.1.107
   1,2-Diacyl-sn-glycerol (ditetradec-7-enoyl, n-C14:1) + ATP -> ADP + H+ + 1,2-ditetradec-7-enoyl-sn-glycerol 3-phosphate  (cytosol)
   Genes: WP_000833762.1 or SAG0092_RS115010 or WP_000744293.1 or WP_017645083.1
   MetaNetX MNXR94181

116. diacylglycerol kinase (n-C16:0) (DAGK160), EC 2.7.1.107
   1,2-Diacyl-sn-glycerol (dihexadecanoyl, n-C16:0) + ATP -> ADP + H+ + 1,2-dihexadecanoyl-sn-glycerol 3-phosphate  (cytosol)
   Genes: WP_017645083.1 or WP_000744293.1 or SAG0092_RS115010 or WP_000833762.1
   MetaNetX MNXR82117

117. diacylglycerol kinase (n-C16:1) (DAGK161), EC 2.7.1.107
   1,2-Diacyl-sn-glycerol (dihexadec-9-enoyl, n-C16:1) + ATP -> ADP + H+ + 1,2-dihexadec-9-enoyl-sn-glycerol 3-phosphate  (cytosol)
   Genes: WP_017645083.1 or WP_000833762.1 or WP_000744293.1 or SAG0092_RS115010
   MetaNetX MNXR94182

118. diacylglycerol kinase (n-C18:1) (DAGK181), EC 2.7.1.107
   1,2-Diacyl-sn-glycerol (dioctadec-11-enoyl, n-C18:1) + ATP -> ADP + H+ + 1,2-dioctadec-11-enoyl-sn-glycerol 3-phosphate  (cytosol)
   Genes: WP_017645083.1 or WP_000833762.1 or SAG0092_RS115010 or WP_000744293.1
   MetaNetX MNXR94184

119. Ethanolamine-Phosphate Cytidylyltransferase (EPCTX), EC 2.7.7.14
   (2-Aminoethyl)phosphonate + CTP + H+ -> CMP-2-aminoethylphosphonate + Diphosphate  (cytosol)
   Genes: SAG0092_RS115725

120. Glycerophosphodiester Phosphodiesterase (Glycerophosphocholine) (GPDDA1), EC 3.1.4.2, 3.1.4.46
   sn-Glycero-3-phosphocholine + H2O -> Choline + Glycerol 3-phosphate + H+  (cytosol)
   Genes: SAG0092_RS113740 or WP_000942622.1
   Rhea 16064; KEGG R01030; MetaNetX MNXR100410

121. Choline dehydrogenase (NADP) (CHOLDH)
   Choline + NADP+ <-> betaine aldehyde + H+ + NADPH  (cytosol)
   Genes: SAG0092_RS113025 or SAG0092_RS113030 or QOR44_RS07990 [WP_001200719.1]

122. Choline Kinase (CHOLK), EC 2.7.1.32
   ATP + Choline -> ADP + choline phosphate(1-) + H+  (cytosol)
   Genes: SAG0092_RS119245 or WP_000659719.1
   Rhea 12840; KEGG R01021; MetaNetX MNXR96702

123. Glycerophosphodiester phosphodiesterase (Glycerophosphoethanolamine) (GPDDA2), EC 3.1.4.46
   sn-Glycero-3-phosphoethanolamine + H2O -> Ethanolamine + Glycerol 3-phosphate + H+  (cytosol)
   Genes: WP_000942622.1 or SAG0092_RS113740
   MetaNetX MNXR2803

124. Glycerophosphodiester phosphodiesterase (Glycerophosphoglycerol) (GPDDA4), EC 3.1.4.46
   Glycerophosphoglycerol + H2O -> Glycerol 3-phosphate + Glycerol + H+  (cytosol)
   Genes: WP_000942622.1 or SAG0092_RS113740
   MetaNetX MNXR69183

125. anteisopentadecanoyl-Diacylglycerol kinase (IAPDGK), EC 2.7.1.107
   1,2-Dianteisopentadecanoyl-sn-glycerol + ATP -> ADP + H+ + 1,2-dianteisopentadecanoyl-sn-glycerol 3-phosphate (12-methyl-tetradecanoyl, anteiso-C15)  (cytosol)
   Genes: WP_017645083.1 or WP_000833762.1 or WP_000744293.1 or SAG0092_RS115010
   MetaNetX MNXR28714

126. isohexadecanoyl-Diacylglycerol kinase (IHXDGK), EC 2.7.1.107
   1,2-Diisohexadecanoyl-sn-glycerol + ATP -> ADP + H+ + 1,2-diisohexadecanoyl-sn-glycerol 3-phosphate (14-methyl-pentadecanoyl, iso-C16)  (cytosol)
   Genes: WP_017645083.1 or SAG0092_RS115010 or WP_000744293.1 or WP_000833762.1
   MetaNetX MNXR28715

127. isopentadecanoyl-Diacylglycerol kinase (IPDGK), EC 2.7.1.107
   1,2-Diisopentadecanoyl-sn-glycerol + ATP -> ADP + H+ + 1,2-diisopentadecanoyl-sn-glycerol 3-phosphate (13-methyl-tetradecanoyl, iso-C15)  (cytosol)
   Genes: SAG0092_RS115010 or WP_000744293.1 or WP_000833762.1 or WP_017645083.1
   MetaNetX MNXR28713

128. isotetradecanoyl-Diacylglycerol kinase (ITDGK), EC 2.7.1.107
   1,2-Diisotetradecanoyl-sn-glycerol + ATP -> ADP + H+ + 1,2-diisotetradecanoyl-sn-glycerol 3-phosphate (12-methyl-tridecanoyl, iso-C14)  (cytosol)
   Genes: WP_000833762.1 or WP_000744293.1 or SAG0092_RS115010 or WP_017645083.1
   MetaNetX MNXR28712

129. Lysolecithin 2,3-acylmutase (LPCHOL23AM)
   2-Acyl-Sn-Glycero-3-Phosphocholine <-> lysophosphatidylcholine  (cytosol)
   Genes: SAG0092_RS116775 or glmM [WP_000521427.1]

130. CTP:N-methylethanolamine-phosphate cytidylyltransferase (MEAPCT)
   N-methylethanolaminium phosphate(1-) + CTP + H+ <-> CDP-N-methylethanolamine + Diphosphate  (cytosol)
   Genes: WP_001868335.1 or SAG0092_RS111755

131. Phosphoethanolamine Cytidyltransferase (PETHCT), EC 2.7.7.14
   CTP + O-phosphonatoethanaminium(1-) + H+ -> CDP-ethanolamine(1-) + Diphosphate  (cytosol)
   Genes: SAG0092_RS115725
   Rhea 24595; KEGG R02038; MetaNetX MNXR102498

132. Alkyl Acylglycerol Phosphoethanolamine Transferase (AGLPET)
   1-alkyl 2-acylglycerol + CDP-ethanolamine(1-) + H+ -> 1-alkyl 2-acylglycerol 3-phosphoethanolamine + CMP + H2O  (cytosol)
   Genes: SAG0092_RS119660 or mraY [WP_000480020.1]

Genes: SAG0092_RS114810, fabD, SAG0092_RS117295, SAG0092_RS119660, mraY, QOR44_RS06790, 1105277.3.281.peg, SAG0092_RS113025, SAG0092_RS113030, QOR44_RS07990, SAG0092_RS119245, WP_000659719.1, SAG0092_RS110875, SAG0092_RS114450, WP_000744293.1, SAG0092_RS115010, WP_000833762.1, WP_017645083.1, SAG0092_RS114275, WP_000664688.1, SAG0092_RS115725, WP_001877125.1, SAG0092_RS118615, SAG0092_RS111395, SAG0092_RS114510, glpO, SAG0092_RS119730, QOR44_RS01865, SAG0092_RS119445, QOR44_RS09470, SAG0092_RS112785, SAG0092_RS119735, glpK, SAG0092_RS113740, WP_000942622.1, SAG0092_RS116775, glmM, WP_001868335.1, SAG0092_RS111755, SAG0092_RS115970, SAG0092_RS111540, SAG0092_RS118850, WP_000239225.1